Fructose and mannose metabolism in Bradyrhizobium japonicum (strain USDA 110)
Subsystem of Path2Models BMID000000140454, a genome-scale metabolic model of Bradyrhizobium japonicum (strain USDA 110). It holds 20 reactions and 54 genes.
The model assigns no subsystems; reactions are grouped by the KEGG pathway of their KEGG reaction, so a group may be only a fragment of its pathway. Arrows are two-way because the pipeline did not curate directions.

reaction | equation | compartment | EC | gene rule | PMID
MNXR2184_i: D-fructose-1,6-bisphosphate D-glyceraldehyde-3-phosphate-lyase (glycerone-phosphate-forming) | D-fructofuranose 1,6-bisphosphate(4-) ⇌ D-glyceraldehyde 3-phosphate + glycerone phosphate | intracellular | 4.1.2.13 | bll1520 or bll1521 or bll2851 or blr2584 or MetaCyc_GJEJ_1538_MONOMER or MetaCyc_GJEJ_2951_MONOMER or MetaCyc_GJEJ_3089_MONOMER or MetaCyc_GJEJ_3341_MONOMER or MetaCyc_GJEJ_5750_MONOMER or MetaCyc_GJEJ_1539_MONOMER or MetaCyc_GJEJ_2607_MONOMER | -
MNXR5115_i: D-glyceraldehyde-3-phosphate aldose-ketose-isomerase | glycerone phosphate ⇌ D-glyceraldehyde 3-phosphate | intracellular | 5.3.1.1 | bll4807 or MetaCyc_GJEJ_4840_MONOMER | -
MNXR2185_i: D-Fructose 1-phosphate D-glyceraldehyde-3-phosphate-lyase | D-glyceraldehyde + glycerone phosphate ⇌ D-fructofuranose 1-phosphate(2-) | intracellular | 4.1.2.13 | bll1520 or bll1521 or bll2851 or blr2584 or MetaCyc_GJEJ_1538_MONOMER or MetaCyc_GJEJ_2951_MONOMER or MetaCyc_GJEJ_3089_MONOMER or MetaCyc_GJEJ_3341_MONOMER or MetaCyc_GJEJ_5750_MONOMER or MetaCyc_GJEJ_1539_MONOMER or MetaCyc_GJEJ_2607_MONOMER | -
MNXR2194_i: L-Fuculose-1-phosphate lactaldehyde-lyase | (S)-lactaldehyde + glycerone phosphate ⇌ L-fuculose 1-phosphate(2-) | intracellular | 4.1.2.17 | bll6170 or blr3542 or MetaCyc_GJEJ_3566_MONOMER or MetaCyc_GJEJ_6217_MONOMER | -
MNXR39694_i: ATP:D-fructose-6-phosphate 1-phosphotransferase | H(+) + D-fructofuranose 1,6-bisphosphate(4-) + ADP ⇌ ATP + beta-D-fructofuranose 6-phosphate(2-) | intracellular | 2.7.1.11 | bll2850 or blr4659 or bll2851 or blr2581 or blr4363 or MetaCyc_GJEJ_2874_MONOMER | -
MNXR39683_i: D-Fructose-1,6-bisphosphate 1-phosphohydrolase | H2O + D-fructofuranose 1,6-bisphosphate(4-) ⇌ beta-D-fructofuranose 6-phosphate(2-) + phosphate | intracellular | 3.1.3.11 | bll2851 or blr2581 or blr4363 or bll2850 or blr4659 or MetaCyc_GJEJ_2604_MONOMER or MetaCyc_GJEJ_4389_MONOMER | -
MNXR35952_i: ATP:D-fructose 6-phosphotransferase | H(+) + ADP + beta-D-fructofuranose 6-phosphate(2-) ⇌ beta-D-fructofuranose + ATP | intracellular | 2.7.1.1, 2.7.1.4 | blr3227 | -
MNXR55906_i: D-Glucitol:NAD+ 2-oxidoreductase | H(+) + NADH(2-) + beta-D-fructofuranose ⇌ D-glucitol + NAD(+) | intracellular | 1.1.1.12, 1.1.1.14, 1.1.1.15, 1.1.1.9 | bll5566 | -
MNXR6837_i: GDP-D-mannose:NAD+ 6-oxidoreductase | H2O + 2 NAD(+) + GDP-alpha-D-mannose ⇌ 3 H(+) + 2 NADH(2-) + GDP-D-mannuronate | intracellular | 1.1.1.132 | blr6296 or MetaCyc_GJEJ_6343_MONOMER | -
MNXR59201_i: alpha-D-Glucose aldose-ketose-isomerase | alpha-D-glucose ⇌ beta-D-fructofuranose | intracellular | 5.3.1.5 | blr1120 | -
MNXR35641_i: D-mannose-6-phosphate aldose-ketose-isomerase | beta-D-fructofuranose 6-phosphate(2-) ⇌ D-mannopyranose 6-phosphate(2-) | intracellular | 5.3.1.8 | bll5145 or bll5919 or bll5968 or MetaCyc_GJEJ_5183_MONOMER or MetaCyc_GJEJ_6015_MONOMER | -
MNXR15097_i: Protein-N(pai)-phosphohistidine:sugar N(pai)-phosphotransferase | 2 H(+) + D-mannopyranose 6-phosphate(2-) + Protein histidine ⇌ D-mannopyranose + Protein N(pi)-phospho-L-histidine | intracellular | 2.7.1.69 | blr8147 | -
MNXR2949_i: ATP:D-mannose 6-phosphotransferase | H(+) + D-mannopyranose 6-phosphate(2-) + ADP ⇌ D-mannopyranose + ATP | intracellular | 2.7.1.1, 2.7.1.7 | blr8147 | -
MNXR4351_i: D-mannose 6-phosphate 1,6-phosphomutase | alpha-D-mannose 1-phosphate(2-) ⇌ D-mannopyranose 6-phosphate(2-) | intracellular | 5.4.2.8 | bll8126 or MetaCyc_GJEJ_8184_MONOMER or MetaCyc_GJEJ_8330_MONOMER | -
MNXR39690_i: diphosphate:D-fructose-6-phosphate 1-phosphotransferase | H(+) + D-fructofuranose 1,6-bisphosphate(4-) + phosphate ⇌ diphosphate(3-) + beta-D-fructofuranose 6-phosphate(2-) | intracellular | 2.7.1.90 | bll2850 or bll2851 or blr2581 or blr4363 or blr4659 | -
MNXR3412_i: GTP:alpha-D-mannose-1-phosphate guanylyltransferase | H(+) + GTP + alpha-D-mannose 1-phosphate(2-) ⇌ diphosphate(3-) + GDP-alpha-D-mannose | intracellular | 2.7.7.13 | bll5919 or MetaCyc_GJEJ_5966_MONOMER | -
MNXR2783_i: GDP-mannose 4,6-hydro-lyase (GDP-4-dehydro-6-deoxy-D-mannose-forming) | H2O + GDP-4-dehydro-6-deoxy-alpha-D-mannose(2-) ⇌ GDP-alpha-D-mannose | intracellular | 4.2.1.47 | bll1631 or bll5465 or MetaCyc_GJEJ_1650_MONOMER or MetaCyc_GJEJ_5506_MONOMER | -
MNXR55693_i: GDP:D-mannose-1-phosphate guanylyltransferase | H(+) + GDP-alpha-D-mannose + phosphate ⇌ H(+) + GDP(2-) + alpha-D-mannose 1-phosphate(2-) | intracellular | 2.7.7.22 | bll5919 or MetaCyc_GJEJ_5966_MONOMER | -
MNXR2597_i: GDP-L-fucose:NADP+ 4-oxidoreductase (3,5-epimerizing) | H(+) + GDP-4-dehydro-6-deoxy-alpha-D-mannose(2-) + NADPH ⇌ GDP-beta-L-fucose(2-) + NADP(+) | intracellular | 1.1.1.271 | bll1630 or bll5464 or MetaCyc_GJEJ_1649_MONOMER or MetaCyc_GJEJ_5505_MONOMER | -
MNXR59462_i: R03234 | H(+) + NADPH + L-sorbose 1-phosphate ⇌ D-glucitol 6-phosphate + NADP(+) | intracellular | 1.1.1.- | bll0527 or bll1384 or bll2680 or bll2942 or bll2949 or blr2609 or blr6532 | -